EMBL GEMs Actinomyces odontolyticus ATCC 17982, a genome-scale metabolic model of Actinomyces odontolyticus ATCC 17982: subsystems with one or two reactions
The model file names no subsystems; reactions are grouped by the subsystem or pathway that their identifiers have in BiGG, VMH, KEGG or MetaCyc, so a group may be only a fragment of its pathway.

PHAs Metabolism
- (R)-3-Hydroxytetradecanoyl-[acyl-carrier protein] + CoA <-> Acyl carrier protein + (R)-3-hydroxytetradecanoyl-coa in the cytosol. 3 Hydroxyacyl ACPCoA Transacylase, no gene assigned.
- 3-Oxotetradecanoyl-CoA + H+ + NADPH <-> NADP+ + (R)-3-hydroxytetradecanoyl-coa in the cytosol. 3R  3 Hydroxyacyl CoANADP oxidoreductase (EC 1.1.1.36), no gene assigned.

Tyrosine metabolism
- H2O + NAD+ + 2-Hydroxy-5-carboxymethylmuconate-Semialdehyde -> 2 H+ + NADH + 5-Carboxymethyl-2-hydroxymuconate in the cytosol. 4 carboxy 2 hydroxymuconate 6 semialdehyde dehydrogenase (EC 1.2.1.60), no gene assigned.
- 2-Hydroxyhepta-2-4-dienedioate <-> 2-Oxohept-3-ene-1,7-dioate in the cytosol. 2-hydroxyhepta-2,4-diene-1,7-dioate isomerase, encoded by WP_003793031.1.

Aminosugars metabolism
- N-Acetyl-D-glucosamine 6-phosphate <-> N-Acetyl-D-glucosamine 1-phosphate in the cytosol. Phosphoacetylglucosamine mutase (EC 5.4.2.3), encoded by WP_003790544.1.

Fatty Acid Degradation
- Crotonoyl-CoA + H+ + NADH -> Butanoyl-CoA + NAD+ in the cytosol. Acyl-CoA dehydrogenase (butanoyl-CoA) (EC 1.3.99.2), encoded by WP_003791079.1.
- ATP + CoA + Tetradecanoate (n-C14:0) -> AMP + Diphosphate + Tetradecanoyl-CoA (n-C14:0CoA) in the cytosol. Fatty acid  CoA ligase  tetradecanoate, encoded by WP_003792336.1 or WP_003792786.1.

Nucleotide Metabolism
- AMP + Inorganic triphosphate <-> ADP + Diphosphate in the cytosol. Adenylate kinase (Inorganic triphosphate) (EC 2.7.4.3), encoded by WP_003790584.1.

Nucleotides
- DAMP + DATP <-> 2 DADP in the cytosol. Adenylate kinase (d form), encoded by WP_003790584.1.

IMP Biosynthesis
- 5-amino-1-(5-phospho-D-ribosyl)imidazole + CO2 <-> 5-amino-1-(5-phospho-D-ribosyl)imidazole-4-carboxylate + H+ in the cytosol. Phosphoribosylaminoimidazole carboxylase (EC 4.1.1.21), encoded by WP_003790190.1 and WP_003790192.1.

TCA cycle
- NAD+ + Dihydrolipoamide -> H+ + NADH + Lipoamide in the cytosol. Pyruvate dehydrogenase (dihydrolipoamide dehydrogenase) reversible (EC 1.8.1.4), encoded by WP_003792349.1 or WP_003793169.1.
- 2-Oxoglutarate + H+ + Lipoamide <-> CO2 + S Succinyldihydrolipoamide in the cytosol. Oxoglutarate dehydrogenase (lipoamide) (EC 1.2.4.2), no gene assigned.

Glycerolipid metabolism
- D-Glyceraldehyde + H+ + NADPH -> Glycerol + NADP+ in the cytosol. Alcohol dehydrogenase  glycerol  NADP (EC 1.1.1.72), encoded by WP_003790853.1.
- ATP + Dihydroxyacetone -> ADP + Dihydroxyacetone phosphate + H+ in the cytosol. Dihydroxyacetone kinase (EC 2.7.1.29), encoded by WP_003790439.1.

Redox Metabolism
- Formaldehyde + H2O + NAD+ -> Formate + 2 H+ + NADH in the cytosol. Aldehyde dehydrogenase  formaldehyde  NAD (EC 1.2.1.46), encoded by WP_003793010.1 or WP_034512048.1.
- 2 H+ [cytosol] + Menaquinol 8 [cytosol] + 0.5 O2 [cytosol] -> H2O [cytosol] + Menaquinone 8 [cytosol] + 2 H+ [extracellular space]. CYTBD2, encoded by WP_003792640.1 and WP_003792641.1 and WP_003792642.1 and WP_003792644.1.

Methylglyoxal Metabolism
- Dihydroxyacetone phosphate -> Methylglyoxal + Phosphate in the cytosol. Methylglyoxal synthase (EC 4.2.3.3), encoded by WP_003791202.1 (can also be spontaneous).
- H+ + Methylglyoxal + NADPH -> Acetol + NADP+ in the cytosol. Aldose reductase (methylglyoxal) (EC 1.1.1.-), encoded by WP_003792366.1 or WP_003793583.1.

Ubiquinone Biosynthesis
- 2-Demethylmenaquinone 8 + S-Adenosyl-L-methionine + H+ -> S-Adenosyl-L-homocysteine + Menaquinol 8 in the cytosol. S-adenosylmethione:2-demthylmenaquinone methyltransferase (menaquinone 8), encoded by WP_003792198.1.

Starch metabolism
- 199 H2O + Amylose (n=300 repeat units, alpha-1,4-glc) -> 100 D-Glucose + 100 Maltose in the extracellular space. Amylose hydrolysis by alpha-1,4-amylase, encoded by WP_003792913.1.

Cellulose Metabolism
- 2 H2O + Cellulose (n=6 repeating units) -> 3 Cellobiose in the cytosol. Celluase, no gene assigned.

Alternate Carbon and Nitrogen source, Amines and Polyamines Metabolism
- H2O + Choline sulfate -> Choline + H+ + Sulfate in the cytosol. CHOLINE-SULFATASE-RXN (EC 3.1.6.6), encoded by WP_003792613.1.

Pyrimidine metabolism
- CTP + H+ + H2O -> Ammonium + UTP in the cytosol. DCTP deaminase (EC 3.5.4.13), encoded by WP_003791007.1.

Purine metabolism
- ATP + Deoxyguanosine -> ADP + DGMP + H+ in the cytosol. Deoxyguanosine kinase (EC 2.7.1.113, 2.7.1.145, 2.7.1.74), no gene assigned.
- ATP + IDP -> ADP + ITP in the cytosol. Nucleoside diphosphate kinase  ATPIDP (EC 2.7.4.6), encoded by WP_003792595.1.

Folate biosynthesis
- Dihydroneopterin -> Glycolaldehyde + 2 Amino 4 hydroxy 6 hydroxymethyl 7 8 dihydropteridine in the cytosol. Dihydroneopterin aldolase, encoded by WP_003792027.1.

UTP/CTP de novo Synthesis
- (S)-Dihydroorotate + Menaquinone 6 <-> Orotate + Menaquinol 6 in the cytosol. DHORD3 (EC 1.3.3.1), encoded by WP_034512342.1.

Valine, leucine and isoleucine degradation
- H2O + 2-Methylprop-2-enoyl-CoA -> (S)-3-Hydroxyisobutyryl-CoA in the cytosol. 3-hydroxyacyl-CoA dehydratase (3-hydroxyisobutyryl-CoA) (mitochondria) (EC 4.2.1.17), no gene assigned.

Respiratory chain
- FADH2 + Menaquinone 6 -> FAD + Menaquinol 6 in the cytosol. FADOX, no gene assigned.

Phosphate and sulfur
- Methanesulfonate + O2 + Flavin mononucleotide reduced -> Formaldehyde + FMN + H+ + H2O + Sulfite in the cytosol. FmnRD dependent monooxygenase  methanesulfonate, no gene assigned.

Glucan Metabolism
- 3 H2O + Beta-1,3/1,4-glucan (Barley, n=4, Glc beta1->3,4 Glc) -> 4 D-Glucose in the cytosol. Glucan hydrolysis by beta-1,4- and beta-1,3 glucosidase, encoded by WP_003792865.1.
- 5 H2O + Beta-1,3/1,4-glucan (Barley, n=6, Glc beta1->3,4 Glc) -> 6 D-Glucose in the cytosol. Glucan hydrolysis by beta-1,4- and beta-1,3 glucosidase, encoded by WP_003792865.1.

Glyoxylate Metabolism
- 2 Glyoxylate + H+ -> 2-Hydroxy-3-oxopropanoate + CO2 in the cytosol. Glyoxalate carboligase (EC 4.1.1.47), no gene assigned.
- ATP + (R)-Glycerate -> 3-Phospho-D-glycerate + ADP + H+ in the cytosol. Glycerate kinase (EC 2.7.1.31), encoded by WP_003792847.1.

Glyoxylate and dicarboxylate metabolism
- Glycolate + O2 -> Glyoxylate + Hydrogen peroxide in the cytosol. Glycolate oxidase (EC 1.1.3.15), encoded by WP_003791987.1.
- Glyoxylate + H2O + O2 -> H+ + Hydrogen peroxide + Oxalate in the cytosol. Glyoxylate dehydrogenase (EC 1.2.3.5), no gene assigned.

Glycogen Metabolism
- 1124 H2O + Glycogen (n=1500 repeat units) (glc alpha 1,4/6 glc) -> 750 D-Glucose + 375 Maltose in the extracellular space. Glycogen hydrolysis by samylases, encoded by WP_003792913.1.

Butanoate metabolism
- CO2 + H2O <-> H+ + Bicarbonate in the cytosol. HCO3 equilibration reaction (EC 4.2.1.1), spontaneous (no gene).

Glycine, serine, alanine, and threonine metabolism
- L-Homoserine + NAD+ <-> L-Aspartate 4-semialdehyde + H+ + NADH in the cytosol. HSDx (EC 1.1.1.3), encoded by WP_034512364.1.
- L-Threonine -> Acetaldehyde + Glycine in the cytosol. Threonine aldolase (EC 4.1.2.5), encoded by WP_034512488.1.

Energy Metabolism
- 2 H2 + NADP+ + Ferredoxin (oxidized form 4:2) <-> 3 H+ + NADPH + Ferredoxin (reduced form 4:2) in the cytosol. Ferredoxin NADPH linked hydrogenase, no gene assigned.

Laminarine Metabolism
- H2O + Laminaribiose -> 2 D-Glucose in the cytosol. Laminaribiase, encoded by WP_003792865.1.

Vitamins and Cofactor Biosynthesis
- 2-C-methyl-D-erythritol 2,4-cyclodiphosphate + H+ + Ferredoxin (reduced form 4:2) -> 1-hydroxy-2-methyl-2-(E)-butenyl 4-diphosphate + H2O + Ferredoxin (oxidized form 4:2) in the cytosol. 2C-methyl-D-erythritol 2,4 cyclodiphosphate dehydratase, encoded by WP_003792803.1.
- D-4'-Phosphopantothenate + CTP + L-Cysteine -> N-((R)-4-Phosphopantothenoyl)-L-cysteine + CDP + H+ + Phosphate in the cytosol. Phosphopantothenate-cysteine ligase (EC 6.3.2.5), encoded by WP_003792401.1.

Inositol phosphate metabolism
- D-Glucose 6-phosphate -> 1D-myo-Inositol 1-phosphate in the cytosol. Myo Inositol 1 phosphate synthase (EC 5.5.1.4), encoded by WP_003793083.1.

Inositol Metabolism
- CoA + Malonate semialdehyde + NAD+ -> Acetyl-CoA + CO2 + NADH in the cytosol. Methylmalonate-semialdehyde dehydrogenase (malonic semialdehyde) (EC 1.2.1.27), encoded by WP_003793359.1.

Propanoate metabolism
- CoA + NAD+ + (S)-Methylmalonate semialdehyde -> CO2 + NADH + Propanoyl-CoA in the cytosol. (S)-Methylmalonate semialdehyde:NAD+ oxidoreductase (CoA-propanoylating) (EC 1.2.1.27), encoded by WP_003793359.1.
- ATP + Bicarbonate + Propanoyl-CoA -> ADP + H+ + (S)-Methylmalonyl-CoA + Phosphate in the cytosol. Propionyl-CoA carboxylase (EC 6.4.1.3), encoded by WP_003792875.1.

Nicotinate and nicotinamide metabolism
- H+ + Nicotinate + 5-Phospho-alpha-D-ribose 1-diphosphate -> Nicotinate D-ribonucleotide + Diphosphate in the cytosol. NAPRTase (EC 2.4.2.11), encoded by WP_034511718.1.

Biomass and maintenance functions
- ATP + H2O -> ADP + H+ + Phosphate in the cytosol. Nucleoside-triphosphatase (ATP) (EC 3.6.4.9), encoded by WP_003790803.1 or WP_003792369.1 or WP_003793251.1.
- ATP + H2O -> ADP + H+ + Phosphate in the cytosol. ATP maintenance requirement (EC 3.6.1.15, 3.6.1.3, 3.6.1.5), spontaneous (no gene).

Gluconeogenesis
- H+ + Pyruvate + Lipoamide -> CO2 + S-Acetyldihydrolipoamide in the cytosol. Pyruvate dehydrogenase (lipoamide) (EC 1.2.4.1), encoded by WP_003793169.1.
- CoA + S-Acetyldihydrolipoamide <-> Acetyl-CoA + Dihydrolipoamide in the cytosol. Pyruvate dehydrogenase (dihydrolipoamide) reversible (EC 2.3.1.12), no gene assigned.

CoA Biosynthesis
- D-4'-Phosphopantothenate + ATP + L-Cysteine -> N-((R)-4-Phosphopantothenoyl)-L-cysteine + AMP + H+ + Diphosphate in the cytosol. 4'-Phosphopantothenate:L-cysteine ligase (EC 6.3.2.5), encoded by WP_003792401.1.

Histidine metabolism
- ATP + Alpha-D-Ribose 5-phosphate <-> AMP + H+ + 5-Phospho-alpha-D-ribose 1-diphosphate in the cytosol. Phosphoribosylpyrophosphate synthetase (EC 2.7.6.1), encoded by WP_003793457.1.

Raffinose Metabolism
- H2O + Raffinose -> D-Fructose + Melibiose in the cytosol. Raffinose hydrolyzing enzyme (EC 3.2.1.26), encoded by WP_003793625.1.

PEP-dependent transporter
- Phosphoenolpyruvate [cytosol] + D-Sorbitol [extracellular space] -> Pyruvate [cytosol] + D-Sorbitol 6-phosphate [cytosol]. D-sorbitol transport via PEP:Pyr PTS, no gene assigned.

Cofactor Metabolism
- Isochorismate + Succinic semialdehyde -> 2-Succinyl-6-hydroxy-2,4-cyclohexadiene-1-carboxylate + Pyruvate in the cytosol. SHCHCS, encoded by WP_003792194.1.

Glycogen and sucrose metabolism
- D-Fructose 6-phosphate + UDPglucose -> H+ + Sucrose 6-phosphate + UDP in the cytosol. Sucrose phosphate synthase (EC 2.4.1.14), encoded by WP_003792536.1.
- H2O + Sucrose 6-phosphate -> Phosphate + Sucrose in the cytosol. Sucrose-phosphate phosphatase (EC 3.1.3.24), no gene assigned.

Lipopolysaccharide biosynthesis
- DTDP-L-rhamnose + NADP+ <-> DTDP-4-dehydro-6-deoxy-L-mannose + H+ + NADPH in the cytosol. DTDP-4-dehydrorhamnose reductase (EC 1.1.1.133), encoded by WP_003790143.1.

Cofactor and Prosthetic Group Metabolism
- Hydrogen peroxide + Reduced thioredoxin -> 2 H2O + Oxidized thioredoxin in the cytosol. Hydrogen peroxide reductase (thioredoxin) (EC 1.11.1.16), encoded by (WP_003791022.1 and WP_003792904.1) or (WP_003792904.1 and WP_003792916.1).

Tryptophan metabolism
- 2-Oxoglutarate + L-Tryptophan <-> L-Glutamate + Indolepyruvate in the cytosol. Tryptophan transaminase (EC 2.6.1.27), encoded by WP_003791350.1 or WP_003792982.1.

Xylan Metabolism
- 2 H2O + Xylotriose <-> 3 D-Xylose in the cytosol. Exo-xylosidase, encoded by WP_003792865.1.
- H2O + Xylobiose <-> 2 D-Xylose in the cytosol. Exo-xylosidase, encoded by WP_003792865.1.